A KEGG organism pathway
Organism: Moritella sp. 24 (Prokaryotes > Bacteria > other Gammaproteobacteria > Alteromonadales)
Genes are placed on KEGG's reference pathway by orthology. The organism may not use every step.
Only part of this genome's gene assignments is listed here.

Reactions:
  (S)-1-Pyrroline-5-carboxylate <=> L-Glutamate. (S)-1-Pyrroline-5-carboxylate + NAD+ + 2 H2O <=> L-Glutamate + NADH + H+ (R00707, EC 1.2.1.88). Catalysed by RHH-type transcriptional regulator, proline utilization regulon repressor / proline dehydrogenase / delta 1-pyrroline-5-carboxylate dehydrogenase: putA (HWV00_18435).
  (S)-1-Pyrroline-5-carboxylate <=> L-Glutamate. (S)-1-Pyrroline-5-carboxylate + NADP+ + 2 H2O <=> L-Glutamate + NADPH + H+ (R00708, EC 1.2.1.88). Catalysed by RHH-type transcriptional regulator, proline utilization regulon repressor / proline dehydrogenase / delta 1-pyrroline-5-carboxylate dehydrogenase: putA.

Name of this pathway: Alanine, aspartate and glutamate metabolism - Moritella sp. 24
KEGG pathway mori00250
Class: Metabolism > Amino acid metabolism
